Vitamin B6 metabolism in Geobacillus thermoleovorans
Subsystem of KBase model GCF_001610955.1, a genome-scale metabolic model of Geobacillus thermoleovorans. It holds 6 reactions and 8 genes.
The model file names no subsystems; reactions are grouped by the subsystem or pathway that their identifiers have in BiGG, VMH, KEGG or MetaCyc, so a group may be only a fragment of its pathway.

reaction | equation | compartment | EC | gene rule | PMID
rxn01331_c0: D-erythrose 4-phosphate:NAD+ oxidoreductase | H2O + NAD + D-Erythrose4-phosphate => NADH + 2 H+ + 4-Phosphoerythronate | cytosol | 1.2.1.72 | gap [GT3570_RS14900] | -
rxn00208_c0: Pyridoxamine-5'-phosphate:oxygen oxidoreductase (deaminating) | H2O + O2 + Pyridoxamine phosphate => NH3 + Pyridoxal phosphate + H2O2 | cytosol | 1.4.3.5 | ytxJ [GT3570_RS13760] and GT3570_RS13765 | -
rxn03446_c0: O-Phospho-4-hydroxy-L-threonine phospho-lyase (adding water) | H2O + 4-(Phosphonooxy)-threonine => Phosphate + 4-Hydroxy-L-threonine | cytosol | 4.2.3.1 | GT3570_RS08415 and thrC [GT3570_RS14475] | -
rxn05144_c0: Pyridoxal 5-phosphate synthase | L-Glutamine + Glyceraldehyde3-phosphate + D-Ribulose5-phosphate => 3 H2O + Phosphate + Pyridoxal phosphate + L-Glutamate + H+ | cytosol | - | pdxT [GT3570_RS17240] or pdxS [GT3570_RS17235] | -
rxn03445_c0: O-Phospho-4-hydroxy-L-threonine:2-oxoglutarate aminotransferase | 2-Oxoglutarate + 4-(Phosphonooxy)-threonine <=> L-Glutamate + 2-Oxo-3-hydroxy-4-phosphobutanoate | cytosol | 2.6.1.52 | serC [GT3570_RS03125] | -
rxn00209_c0: Pyridoxine 5-phosphate:oxygen oxidoreductase (deaminating) | O2 + Pyridoxine phosphate => Pyridoxal phosphate + H2O2 | cytosol | 1.4.3.5 | ytxJ [GT3570_RS13760] and GT3570_RS13765 | -

Genes: gap, ytxJ, GT3570_RS13765, GT3570_RS08415, thrC, pdxT, pdxS, serC